Beta-alanine metabolism in Proteus mirabilis PR03
Subsystem of AGORA2 Proteus mirabilis PR03, a genome-scale metabolic model of Proteus mirabilis PR03, version 2.01. It holds 8 reactions and 15 genes.
Reactions are grouped by the subsystem they have in other AGORA2 strains.

1. Aminobutyraldehyde Dehydrogenase, EC 1.2.1.-, 1.2.1.19, 1.2.1.3
   4-Aminobutanal + H2O + NAD+ → 4-Aminobutanoate + 2 H+ + NADH  (cytoplasm)
   Genes: WP_004244174.1 or WP_004243268.1 or G420_RS0104945 or G420_RS0100810 or WP_004249769.1 or WP_004243737.1

2. 4-Aminobutyraldehyde:nad[c]+ oxidoreductase, EC 1.2.1.3
   4-Aminobutanal + H2O + NADP+ ⇌ 4-Aminobutanoate + 2 H+ + NADPH  (cytoplasm)
   Genes: WP_004244174.1 or WP_004243268.1 or G420_RS0104945

3. Aspartate 1-Decarboxylase, EC 4.1.1.11, 4.1.1.15
   L-aspartate + H+ → beta-alanine + CO2  (cytoplasm)
   Genes: 1279010.3.1682.peg

4. beta-Alanyl-N(pai)-methyl-L-histidine hydrolase
   Anserine + H2O ⇌ 3-Methylhistidine + beta-alanine  (cytoplasm)
   Genes: WP_017827622.1

5. N-(D-1-carboxyethyl)-beta-alanine:NAD+ oxidoreductase(beta-alanine-forming)
   beta-Alanopine + H2O + NAD+ ⇌ beta-alanine + H+ + NADH + Pyruvate  (cytoplasm)
   Genes: WP_004245545.1 or G420_RS0110500

6. N-Acetyl-beta-alanine amidohydrolase
   H2O + N-Acetyl-beta-alanine ⇌ Acetate + beta-alanine  (cytoplasm)
   Genes: G420_RS0108935 or WP_004246019.1 or WP_004248614.1

7. beta-Alanyl-CoA cmmonia-lyase
   beta-Alanyl-CoA ⇌ H+ + Ammonium + acryloyl-CoA(4-)  (cytoplasm)
   Genes: G420_RS0101330 or WP_004246386.1

8. Beta-Aminopropion Aldehyde:NAD+ Oxidoreductase
   beta-Aminopropion aldehyde + H2O + NAD+ → beta-alanine + 2 H+ + NADH  (cytoplasm)
   Genes: WP_004244174.1 or WP_004243268.1 or G420_RS0104945

Genes: WP_004244174.1, WP_004243268.1, G420_RS0104945, G420_RS0100810, WP_004249769.1, WP_004243737.1, 1279010.3.1682.peg, G420_RS0101330, WP_004246386.1, WP_017827622.1, WP_004245545.1, G420_RS0110500, G420_RS0108935, WP_004246019.1, WP_004248614.1